# Phosphatidylethanolamine Biosynthesis PE(22:0/16:1(9Z)) (SMP0167021, PW168690)

Organism: Rattus norvegicus
Category: Metabolite Pathway / Metabolic
Propagated by homology from SMP0015639

## Description
Phosphatidylethanolamines (PE) are a class of phospholipids that incorporate a phosphoric acid headgroup into a diacylglycerol backbone. They are the second most abundant phospholipid in eukaryotic cell membranes, and contrary to phosphatidylcholine, it is concentrated with phosphatidylserine in the cell membrane's inner leaflet. In Homo sapiens, there exist two phosphatidylethanolamine biosynthesis pathways. In the visualization, all enzymes that are dark green in colour are membrane-localized. The first pathway synthesizes phosphatidylethanolamine from ethanolamine via the Kennedy pathway. First, the cytosol-localized enzyme choline/ethanolamine kinase catalyzes the conversion of choline into phosphocholine. Second, choline-phosphate cytidylyltransferase, localized to the endoplasmic reticulum membrane, catalyzes the conversion of phosphocholine to CDP-choline. Last, choline/ethanolaminephosphotransferase catalyzes phosphatidylcholine biosynthesis from CDP-choline. It requires either magnesium or manganese ions as cofactors. Phosphatidylethanolamine is also synthesized from phosphatidylserine at the mitochondrial inner membrane by phosphatidylserine decarboxylase. Phosphatidylserine, itself, is synthesized using a base-exchange reaction with phosphatidylcholine. This reaction is catalyzed by phosphatidylserine synthase which is located in the endoplasmic reticulum membrane.

## Proteins
Choline/ethanolamine kinase; Choline-phosphate cytidylyltransferase B; PhosphatidylSerine SYnthase; Choline/EthanolaminePhosphoTransferase

## Genes in the diagram
Etnk2, Pcyt1b, Ptdss1, Pisd, Selenoi

## Metabolites
Adenosine diphosphate; Adenosine triphosphate; Carbon dioxide; CDP-ethanolamine; Choline; Cytidine monophosphate; Cytidine triphosphate; DG(22:0/16:1(9Z)/0:0); Ethanolamine; Hydrogen Ion; L-Serine; O-Phosphoethanolamine; PC(22:0/16:1(9Z)); PE(22:0/16:1(9Z)); Phosphatidylcholine; PS(22:0/16:1(9Z)); Pyrophosphate

## Reactions among these elements
1. Ethanolamine + Adenosine triphosphate => O-Phosphoethanolamine + Adenosine diphosphate + Hydrogen Ion; catalyst: Choline/ethanolamine kinase (Chka)
2. CDP-ethanolamine + DG(22:0/16:1(9Z)/0:0) => Cytidine monophosphate + PE(22:0/16:1(9Z)); catalyst: Choline/ethanolaminephosphotransferase
3. PC(22:0/16:1(9Z)) + L-Serine => Choline + PS(22:0/16:1(9Z)); catalyst: Phosphatidylserine synthase
4. PS(22:0/16:1(9Z)) => PE(22:0/16:1(9Z)) + Carbon dioxide; catalyst: Phosphatidylserine decarboxylase

## References
PMID 15057822, PMID 15632090, PMID 22673903